One subsystem of model_Tgondii_diamond (BioSystemsUM/merlinv4_paper), a genome-scale metabolic model of Toxoplasma gondii ME49: 12 reactions.

1. Dopamine quinone <=> 2-Descarboxy-cyclo-dopa
   Dopamine quinone ⇌ 2-Descarboxy-cyclo-dopa  (inside)

2. 2-Descarboxy-cyclo-dopa + Betalamic acid <=> 2-Descarboxy-betanidin + H2O
   Betalamic acid + 2-Descarboxy-cyclo-dopa ⇌ H2O + 2-Descarboxy-betanidin  (inside)

3. Dopaquinone <=> 2-Carboxy-2,3-dihydro-5,6-dihydroxyindole
   Dopaquinone ⇌ 2-Carboxy-2,3-dihydro-5,6-dihydroxyindole  (inside)

4. 2-Carboxy-2,3-dihydro-5,6-dihydroxyindole + Betalamic acid <=> Betanidin + H2O
   2-Carboxy-2,3-dihydro-5,6-dihydroxyindole + Betalamic acid ⇌ H2O + Betanidin  (inside)

5. Dopaxanthin quinone <=> Betanidin
   Dopaxanthin quinone ⇌ Betanidin  (inside)

6. 4,5-seco-Dopa <=> Betalamic acid + H2O
   4,5-seco-Dopa ⇌ H2O + Betalamic acid  (inside)

7. 3-Methoxytyramine + Betalamic acid <=> 3-Methoxytyramine-betaxanthin + H2O
   3-Methoxytyramine + Betalamic acid ⇌ H2O + 3-Methoxytyramine-betaxanthin  (inside)

8. cyclo-Dopa-glucuronylglucoside + Betalamic acid <=> Amaranthin + H2O
   cyclo-Dopa-glucuronylglucoside + Betalamic acid ⇌ H2O + Amaranthin  (inside)

9. 3,4-Dihydroxy-L-phenylalanine + Betalamic acid <=> Dopaxanthin + H2O
   Betalamic acid + 3,4-Dihydroxy-L-phenylalanine ⇌ H2O + Dopaxanthin  (inside)

10. Dopamine + Betalamic acid <=> Miraxanthin-V + H2O
   Dopamine + Betalamic acid ⇌ H2O + Miraxanthin-V  (inside)

11. cyclo-Dopa 5-O-glucoside + Betalamic acid <=> Betanin + H2O
   cyclo-Dopa 5-O-glucoside + Betalamic acid ⇌ H2O + Betanin  (inside)

12. L-Tyrosine + Betalamic acid <=> Portulacaxanthin II + H2O
   L-Tyrosine + Betalamic acid ⇌ H2O + Portulacaxanthin II  (inside)

Subsystem: Betalain biosynthesis